One subsystem of bin_011 (David-Lee86/min-com-choc), a genome-scale metabolic model of an organism or community that the file does not name: 3 reactions and 4 genes.

1. RXN-21562
   bis(guanylyl molybdopterin) cofactor + a bis(guanylyl molybdopterin) cofactor chaperone => a [bis(guanylyl molybdopterin) cofactor chaperone]-bis(guanylyl molybdopterin) cofactor  (cytosol)

2. RXN-21550
   a [bis(guanylyl molybdopterin) cofactor chaperone]-bis(guanylyl molybdopterin) cofactor + a [bis(guanylyl molybdopterin) cofactor chaperone]-S-sulfanyl-L-cysteine + a reduced two electron carrier => a [bis(guanylyl molybdopterin) cofactor chaperone]-L-cysteine + sulfo-bis(guanylyl molybdopterin) cofactor + H2O + an oxidized electron carrier  (cytosol)

3. IscS
   L-cysteine + a [bis(guanylyl molybdopterin) cofactor chaperone]-L-cysteine => L-alanine + a [bis(guanylyl molybdopterin) cofactor chaperone]-S-sulfanyl-L-cysteine  (cytosol)
   Genes: (bin_011_contig29_4808_5386_-) or (bin_011_contig30_68525_69688_+) or (bin_011_contig29_4320_4772_-) or (bin_011_contig15_51010_52182_-)

Genes: bin_011_contig29_4808_5386_-, bin_011_contig30_68525_69688_+, bin_011_contig29_4320_4772_-, bin_011_contig15_51010_52182_-

Subsystem: bis(guanylyl molybdopterin) cofactor sulfurylation